Core_model_1_0_0_alpha (Subasree514/Flux_Simulations): biosynthesisofphenolics
Organism: an organism or community that the file does not name
13 reactions.

1. Phenylalanine Ammonia Lyase, EC 4.3.1.24
   L-Phenylalanine <-> cinnamate + NH3  (cytoplasm)

2. TRANS-CINNAMATE-4-MONOOXYGENASE-RXN, EC 1.14.13.11
   H+ + cinnamate + NADPH + OXYGEN-MOLECULE -> COUMARATE + H2O + NADP  (cytoplasm)

3. 4-COUMARATE--COA-LIGASE-RXN, EC 6.2.1.12
   COUMARATE + ATP + CO-A -> P-COUMAROYL-COA + PPi + AMP  (cytoplasm)

4. 2.3.1.133-RXN
   P-COUMAROYL-COA + SHIKIMATE -> trans-5-O-(4-coumaroyl)shikimate + CO-A  (cytoplasm)

5. 6.2.1.34-RXN
   CO-A + ATP + FERULIC-ACID -> AMP + PPi + FERULOYL-COA  (cytoplasm)

6. RXN-2621, EC 2.3.1.-
   CO-A + CAFFEOYLSHIKIMATE -> SHIKIMATE + CAFFEOYL-COA  (cytoplasm)

7. RXN-2581, EC 1.14.13.36
   H+ + trans-5-O-(4-coumaroyl)shikimate + NADPH + OXYGEN-MOLECULE -> NADP + CAFFEOYLSHIKIMATE + H2O  (cytoplasm)

8. RXN-1103, EC 1.14.13.-
   H+ + COUMARATE + NADPH + OXYGEN-MOLECULE -> H2O + trans-caffeate + NADP  (cytoplasm)

9. RXN-1104, EC 2.1.1.68
   trans-caffeate + S-ADENOSYLMETHIONINE -> ADENOSYL-HOMO-CYS + H+ + FERULIC-ACID  (cytoplasm)

10. RXN-1121
   H+ + NADPH + FERULIC-ACID + OXYGEN-MOLECULE -> NADP + H2O + 5-HYDROXY-FERULIC-ACID  (cytoplasm)

11. RXN-3422, EC 2.1.1.68
   5-HYDROXY-FERULIC-ACID [cytoplasm] + S-ADENOSYLMETHIONINE [cytoplasm] -> SINAPATE [cytoplasm] + ADENOSYL-HOMO-CYS [cytoplasm] + H+ [vacuole]

12. HYPO Syringaldehyde biosynthesis
   SINAPATE + H2O -> SYRINGALDEHYDE + Acetate  (cytoplasm)

13. HYPO Syringicacid biosynthesis
   H2O + SYRINGALDEHYDE + NAD -> 2 H+ + Syringic acid + NADH  (cytoplasm)